# Metabolic pathways - Sphingomicrobium maritimum (part 2 of 3)
KEGG pathway smat01100
Organism: Sphingomicrobium maritimum (Prokaryotes > Bacteria > Alphaproteobacteria > Sphingomicrobium)
Derived from the reference map by orthology, which does not show that the pathway is active here.
Only part of this genome's gene assignments is listed here.

## Histidine biosynthesis, PRPP => histidine (module M00026, partly present)
(3) Phosphoribosyl-AMP <=> 5-(5-Phospho-D-ribosylaminoformimino)-1-(5-phosphoribosyl)-imidazole-4-carboxamide. Phosphoribosyl-AMP + H2O <=> 5-(5-Phospho-D-ribosylaminoformimino)-1-(5-phosphoribosyl)-imidazole-4-carboxamide (R04037, EC 3.5.4.19). Catalysed by phosphoribosyl-AMP cyclohydrolase / phosphoribosyl-ATP pyrophosphohydrolase: hisIE.
(4) 5-(5-Phospho-D-ribosylaminoformimino)-1-(5-phosphoribosyl)-imidazole-4-carboxamide <=> N-(5'-Phospho-D-1'-ribulosylformimino)-5-amino-1-(5''-phospho-D-ribosyl)-4-imidazolecarboxamide (R04640, EC 5.3.1.16). Catalysed by phosphoribosylformimino-5-aminoimidazole carboxamide ribotide isomerase: WJT74_10920.
(5) N-(5'-Phospho-D-1'-ribulosylformimino)-5-amino-1-(5''-phospho-D-ribosyl)-4-imidazolecarboxamide <=> D-erythro-1-(Imidazol-4-yl)glycerol 3-phosphate. N-(5'-Phospho-D-1'-ribulosylformimino)-5-amino-1-(5''-phospho-D-ribosyl)-4-imidazolecarboxamide + L-Glutamine <=> D-erythro-1-(Imidazol-4-yl)glycerol 3-phosphate + 1-(5'-Phosphoribosyl)-5-amino-4-imidazolecarboxamide + L-Glutamate (R04558, EC 4.3.2.10). Catalysed by imidazole glycerol-phosphate synthase subunit HisF: hisF (WJT74_10925); imidazole glycerol-phosphate synthase subunit HisH: hisH (WJT74_10915).
(6) D-erythro-1-(Imidazol-4-yl)glycerol 3-phosphate <=> 3-(Imidazol-4-yl)-2-oxopropyl phosphate. D-erythro-1-(Imidazol-4-yl)glycerol 3-phosphate <=> 3-(Imidazol-4-yl)-2-oxopropyl phosphate + H2O (R03457, EC 4.2.1.19). Catalysed by imidazoleglycerol-phosphate dehydratase / histidinol-phosphatase: hisC (WJT74_10910).
(7) 3-(Imidazol-4-yl)-2-oxopropyl phosphate <=> L-Histidinol phosphate. Reaction R03243.
(8) L-Histidinol phosphate <=> L-Histidinol. L-Histidinol phosphate + H2O <=> L-Histidinol + Orthophosphate (R03013, EC 3.1.3.15). Catalysed by imidazoleglycerol-phosphate dehydratase / histidinol-phosphatase: hisC.
(9) L-Histidinol <=> L-Histidinal. L-Histidinol + NAD+ <=> L-Histidinal + NADH + H+ (R03012, EC 1.1.1.23). Catalysed by histidinol dehydrogenase: hisD (WJT74_10905).
(10) L-Histidinal <=> L-Histidine. L-Histidinal + H2O + NAD+ <=> L-Histidine + NADH + H+ (R01163, EC 1.1.1.23). Catalysed by histidinol dehydrogenase: hisD.

## Glycolysis (Embden-Meyerhof pathway), glucose => pyruvate (module M00001, partly present)
(1) alpha-D-Glucose <=> alpha-D-Glucose 6-phosphate. ATP + alpha-D-Glucose <=> ADP + alpha-D-Glucose 6-phosphate (R01786, EC 2.7.1.2). Catalysed by glucokinase: glk (WJT74_00805).
(2) alpha-D-Glucose 6-phosphate <=> D-Fructose 6-phosphate. Reaction R13199 (pgi), as in step 9 of module M00004.
(3) D-Fructose 6-phosphate <=> D-Fructose 1,6-bisphosphate. Reaction R00756 or R05805.
(4) D-Fructose 1,6-bisphosphate <=> Glycerone phosphate + D-Glyceraldehyde 3-phosphate. Reaction R01068 (WJT74_03500), as in step 7 of module M00003.
(5) Glycerone phosphate <=> D-Glyceraldehyde 3-phosphate. Reaction R01015 (tpiA), as in step 6 of module M00003.
(6) D-Glyceraldehyde 3-phosphate <=> 3-Phospho-D-glyceroyl phosphate. Reaction R01061 (gap), as in step 5 of module M00003.
(7) 3-Phospho-D-glyceroyl phosphate <=> 3-Phospho-D-glycerate. Reaction R01512.
(8) 3-Phospho-D-glycerate <=> 2-Phospho-D-glycerate. Reaction R01518 (gpmA), as in step 3 of module M00003.
(9) 2-Phospho-D-glycerate <=> Phosphoenolpyruvate. Reaction R00658 (eno), as in step 2 of module M00003.
(10) Phosphoenolpyruvate <=> Pyruvate. ATP + Pyruvate <=> ADP + Phosphoenolpyruvate (R00200, EC 2.7.1.40). Catalysed by pyruvate kinase: pyk (WJT74_00260).

## Pimeloyl-ACP biosynthesis, BioC-BioH pathway, malonyl-ACP => pimeloyl-ACP (module M00572, partly present)
(1) Malonyl-[acyl-carrier protein] <=> Malonyl-[acp] methyl ester. Reaction R09543.
(2) Malonyl-[acp] methyl ester <=> 3-Ketoglutaryl-[acp] methyl ester. Malonyl-[acp] methyl ester + Malonyl-[acyl-carrier protein] <=> 3-Ketoglutaryl-[acp] methyl ester + CO2 + Acyl-carrier protein (R10115, EC 2.3.1.179). Catalysed by 3-oxoacyl-[acyl-carrier-protein] synthase II: fabF.
(3) 3-Ketoglutaryl-[acp] methyl ester <=> 3-Hydroxyglutaryl-[acp] methyl ester. 3-Ketoglutaryl-[acp] methyl ester + NADPH + H+ <=> 3-Hydroxyglutaryl-[acp] methyl ester + NADP+ (R10116, EC 1.1.1.100). Catalysed by 3-oxoacyl-[acyl-carrier protein] reductase: fabG.
(4) 3-Hydroxyglutaryl-[acp] methyl ester <=> Enoylglutaryl-[acp] methyl ester. 3-Hydroxyglutaryl-[acp] methyl ester <=> Enoylglutaryl-[acp] methyl ester + H2O (R10117, EC 4.2.1.59). Catalysed by 3-hydroxyacyl-[acyl-carrier-protein] dehydratase: fabZ.
(5) Enoylglutaryl-[acp] methyl ester <=> Glutaryl-[acp] methyl ester. Enoylglutaryl-[acp] methyl ester + NADPH + H+ <=> Glutaryl-[acp] methyl ester + NADP+ (R10118, EC 1.3.1.10). Catalysed by enoyl-[acyl-carrier protein] reductase I: fabI.
(6) Glutaryl-[acp] methyl ester <=> 3-Ketopimeloyl-[acp] methyl ester. Glutaryl-[acp] methyl ester + Malonyl-[acyl-carrier protein] <=> 3-Ketopimeloyl-[acp] methyl ester + CO2 + Acyl-carrier protein (R10119, EC 2.3.1.179). Catalysed by 3-oxoacyl-[acyl-carrier-protein] synthase II: fabF.
(7) 3-Ketopimeloyl-[acp] methyl ester <=> 3-Hydroxypimeloyl-[acp] methyl ester. 3-Ketopimeloyl-[acp] methyl ester + NADPH + H+ <=> 3-Hydroxypimeloyl-[acp] methyl ester + NADP+ (R10120, EC 1.1.1.100). Catalysed by 3-oxoacyl-[acyl-carrier protein] reductase: fabG.
(8) 3-Hydroxypimeloyl-[acp] methyl ester <=> Enoylpimeloyl-[acp] methyl ester. 3-Hydroxypimeloyl-[acp] methyl ester <=> Enoylpimeloyl-[acp] methyl ester + H2O (R10121, EC 4.2.1.59). Catalysed by 3-hydroxyacyl-[acyl-carrier-protein] dehydratase: fabZ.
(9) Enoylpimeloyl-[acp] methyl ester <=> Pimeloyl-[acyl-carrier protein] methyl ester. Enoylpimeloyl-[acp] methyl ester + NADPH + H+ <=> Pimeloyl-[acyl-carrier protein] methyl ester + NADP+ (R10122, EC 1.3.1.10). Catalysed by enoyl-[acyl-carrier protein] reductase I: fabI.
(10) Pimeloyl-[acyl-carrier protein] methyl ester <=> Pimeloyl-[acyl-carrier protein]. Reaction R09725.

## PreQ1 biosynthesis, GTP => 7-Aminomethyl-7-deazaguanine (module M00988, partly present)
(1) GTP <=> Formamidopyrimidine nucleoside triphosphate. GTP + H2O <=> Formamidopyrimidine nucleoside triphosphate (R00428, EC 3.5.4.16). Catalysed by GTP cyclohydrolase IA: folE (WJT74_01815).
(2) Formamidopyrimidine nucleoside triphosphate <=> 2,5-Diaminopyrimidine nucleoside triphosphate. Formamidopyrimidine nucleoside triphosphate + H2O <=> 2,5-Diaminopyrimidine nucleoside triphosphate + Formate (R05046, EC 3.5.4.16). Catalysed by GTP cyclohydrolase IA: folE.
(3) 2,5-Diaminopyrimidine nucleoside triphosphate <=> 2,5-Diamino-6-(5'-triphosphoryl-3',4'-trihydroxy-2'-oxopentyl)-amino-4-oxopyrimidine (R05048, EC 3.5.4.16). Catalysed by GTP cyclohydrolase IA: folE.
(4) 2,5-Diamino-6-(5'-triphosphoryl-3',4'-trihydroxy-2'-oxopentyl)-amino-4-oxopyrimidine <=> 7,8-Dihydroneopterin 3'-triphosphate. 7,8-Dihydroneopterin 3'-triphosphate + H2O <=> 2,5-Diamino-6-(5'-triphosphoryl-3',4'-trihydroxy-2'-oxopentyl)-amino-4-oxopyrimidine (R04639, EC 3.5.4.16). Catalysed by GTP cyclohydrolase IA: folE.
(5) 7,8-Dihydroneopterin 3'-triphosphate <=> 6-Carboxy-5,6,7,8-tetrahydropterin. Reaction R09959.
(6) 6-Carboxy-5,6,7,8-tetrahydropterin <=> 7-Carboxy-7-carbaguanine. 6-Carboxy-5,6,7,8-tetrahydropterin <=> 7-Carboxy-7-carbaguanine + Ammonia (R10002, EC 4.3.99.3). Catalysed by 7-carboxy-7-deazaguanine synthase: queE (WJT74_02845).
(7) 7-Carboxy-7-carbaguanine <=> 7-Cyano-7-carbaguanine. 2 ATP + Ammonia + 7-Carboxy-7-carbaguanine <=> 2 AMP + 2 Diphosphate + 7-Cyano-7-carbaguanine (R09978, EC 6.3.4.20). Catalysed by 7-cyano-7-deazaguanine synthase: queC (WJT74_02835).
(8) 7-Cyano-7-carbaguanine <=> 7-Aminomethyl-7-carbaguanine. 7-Aminomethyl-7-carbaguanine + 2 NADP+ <=> 7-Cyano-7-carbaguanine + 2 NADPH + 2 H+ (R07605, EC 1.7.1.13). Catalysed by 7-cyano-7-deazaguanine reductase: queF (WJT74_08750).

## Heme biosynthesis, plants and bacteria, glutamate => heme (module M00121, partly present)
(1) L-Glutamate <=> L-Glutamyl-tRNA(Glu). tRNA(Glu) + L-Glutamate + ATP <=> L-Glutamyl-tRNA(Glu) + Diphosphate + AMP (R05578, EC 6.1.1.17). Catalysed by glutamyl-tRNA synthetase: gltX (WJT74_03675), gltX (WJT74_10575).
(2) L-Glutamyl-tRNA(Glu) <=> (S)-4-Amino-5-oxopentanoate. Reaction R04109.
(3) (S)-4-Amino-5-oxopentanoate <=> 5-Aminolevulinate. Reaction R02272.
(4) 5-Aminolevulinate <=> Porphobilinogen. 2 5-Aminolevulinate <=> Porphobilinogen + 2 H2O (R00036, EC 4.2.1.24). Catalysed by porphobilinogen synthase: hemB (WJT74_01600).
(5) Porphobilinogen <=> Hydroxymethylbilane. 4 Porphobilinogen + H2O <=> Hydroxymethylbilane + 4 Ammonia (R00084, EC 2.5.1.61). Catalysed by hydroxymethylbilane synthase: hemC (WJT74_10960).
(6) Hydroxymethylbilane <=> Uroporphyrinogen III. Reaction R03165.
(7) Uroporphyrinogen III <=> Coproporphyrinogen III. Uroporphyrinogen III <=> Coproporphyrinogen III + 4 CO2 (R03197, EC 4.1.1.37). Catalysed by uroporphyrinogen decarboxylase: hemE (WJT74_10735).
(8) Coproporphyrinogen III <=> Protoporphyrinogen IX. Coproporphyrinogen III + Oxygen <=> Protoporphyrinogen IX + 2 CO2 + 2 H2O (R03220, EC 1.3.3.3). Catalysed by coproporphyrinogen III oxidase: hemF (WJT74_02865).
(9) Protoporphyrinogen IX <=> Protoporphyrin. Reaction R03222 or R09489 or R12605.
(10) Protoporphyrin <=> Heme. Protoporphyrin + Fe2+ <=> Heme + 2 H+ (R00310, EC 4.98.1.1). Catalysed by protoporphyrin/coproporphyrin ferrochelatase: hemH (WJT74_09490).

## Deoxyribonucleotide biosynthesis, ADP/GDP/CDP/UDP => dATP/dGTP/dCTP/dUTP (module M00053, partly present)
(1) ADP <=> dADP. Reaction R02017.
(2) dADP <=> dATP. ATP + dADP <=> ADP + dATP (R01137, EC 2.7.4.6). Catalysed by nucleoside-diphosphate kinase: ndk.
(3) New starting compound: GDP <=> dGDP. Reaction R02019.
(4) dGDP <=> dGTP. ATP + dGDP <=> ADP + dGTP (R01857, EC 2.7.4.6). Catalysed by nucleoside-diphosphate kinase: ndk.
(5) New starting compound: CDP <=> dCDP. Reaction R02024.
(6) dCDP <=> dCTP. ATP + dCDP <=> ADP + dCTP (R02326, EC 2.7.4.6). Catalysed by nucleoside-diphosphate kinase: ndk.
(7) New starting compound: UDP <=> dUDP. Reaction R02018.
(8) dUDP <=> dUTP. Reaction R02331 (ndk), as in step 2 of module M00938.

## Glycine cleavage system (module M00621, partly present)
(1) Glycine + Lipoylprotein <=> [Protein]-S8-aminomethyldihydrolipoyllysine + CO2 (R03425, EC 1.4.4.2). Catalysed by glycine cleavage system P protein (glycine dehydrogenase) subunit 1: gcvPA (WJT74_03015).
(2) [Protein]-S8-aminomethyldihydrolipoyllysine + Tetrahydrofolate <=> Dihydrolipoylprotein + 5,10-Methylenetetrahydrofolate + Ammonia (R04125, EC 2.1.2.10). Catalysed by glycine cleavage system T protein (aminomethyltransferase): gcvT (WJT74_03005).
(3) Dihydrolipoylprotein <=> Lipoylprotein. Dihydrolipoylprotein + NAD+ <=> Lipoylprotein + NADH + H+ (R03815, EC 1.8.1.4). Catalysed by dihydrolipoyl dehydrogenase: lpdA.
(4) From the substrate of step 2: Glycine + Tetrahydrofolate <=> Ammonia + 5,10-Methylenetetrahydrofolate. Glycine + Tetrahydrofolate + NAD+ <=> 5,10-Methylenetetrahydrofolate + Ammonia + CO2 + NADH + H+ (R01221, EC 1.4.1.27). Catalysed by glycine cleavage system P protein (glycine dehydrogenase) subunit 1: gcvPA; dihydrolipoyl dehydrogenase: lpdA; glycine cleavage system T protein (aminomethyltransferase): gcvT; glycine cleavage system H protein: gcvH (WJT74_03010).

## Ornithine-ammonia cycle (module M00978, partly present)
(1) Ammonia <=> L-Glutamine. ATP + L-Glutamate + Ammonia <=> ADP + Orthophosphate + L-Glutamine (R00253, EC 6.3.1.2). Catalysed by glutamine synthetase: glnA (WJT74_02370).
(2) L-Glutamine <=> Carbamoyl phosphate. 2 ATP + L-Glutamine + HCO3- + H2O <=> 2 ADP + Orthophosphate + L-Glutamate + Carbamoyl phosphate (R00575, EC 6.3.5.5). Catalysed by carbamoyl-phosphate synthase small subunit: carA (WJT74_04445).
(3) Carbamoyl phosphate <=> L-Citrulline. Carbamoyl phosphate + L-Ornithine <=> Orthophosphate + L-Citrulline (R01398, EC 2.1.3.3). Catalysed by ornithine carbamoyltransferase: argF (WJT74_09915).
(4) L-Citrulline <=> N-(L-Arginino)succinate. Reaction R01954.
(5) N-(L-Arginino)succinate <=> L-Arginine. N-(L-Arginino)succinate <=> Fumarate + L-Arginine (R01086, EC 4.3.2.1). Catalysed by argininosuccinate lyase: argH (WJT74_09900).
(6) L-Arginine <=> CO2 + Ammonia. Reaction R13308.

## C1-unit interconversion, prokaryotes (module M00140, partly present)
(1) Tetrahydrofolate <=> 5,10-Methylenetetrahydrofolate. 5,10-Methylenetetrahydrofolate + Glycine + H2O <=> Tetrahydrofolate + L-Serine (R00945, EC 2.1.2.1). Catalysed by glycine hydroxymethyltransferase: glyA (WJT74_03245).
(2) 5,10-Methylenetetrahydrofolate <=> 5,10-Methenyltetrahydrofolate. 5,10-Methylenetetrahydrofolate + NADP+ <=> 5,10-Methenyltetrahydrofolate + NADPH (R01220, EC 1.5.1.5). Catalysed by methylenetetrahydrofolate dehydrogenase (NADP+) / methenyltetrahydrofolate cyclohydrolase: folD (WJT74_10285).
(3) 5,10-Methenyltetrahydrofolate <=> 10-Formyltetrahydrofolate. 5,10-Methenyltetrahydrofolate + H2O <=> 10-Formyltetrahydrofolate + H+ (R01655, EC 3.5.4.9). Catalysed by methylenetetrahydrofolate dehydrogenase (NADP+) / methenyltetrahydrofolate cyclohydrolase: folD.
(4) 10-Formyltetrahydrofolate <=> Tetrahydrofolate. Reaction R00943.

## Tyrosine degradation, tyrosine => homogentisate (module M00044, partly present)
(1) L-Tyrosine <=> 3-(4-Hydroxyphenyl)pyruvate. Reaction R00734 or R00729.
(2) 3-(4-Hydroxyphenyl)pyruvate <=> Homogentisate. Reaction R02521.
(3) Homogentisate <=> 4-Maleylacetoacetate. Homogentisate + Oxygen <=> 4-Maleylacetoacetate (R02519, EC 1.13.11.5). Catalysed by homogentisate 1,2-dioxygenase: hmgA (WJT74_09605).
(4) 4-Maleylacetoacetate <=> 4-Fumarylacetoacetate (R03181, EC 5.2.1.2). Catalysed by maleylacetoacetate isomerase: maiA (WJT74_09650).
(5) 4-Fumarylacetoacetate <=> Acetoacetate + Fumarate. Acetoacetate + Fumarate <=> 4-Fumarylacetoacetate + H2O (R01364, EC 3.7.1.2). Catalysed by fumarylacetoacetase: fahA (WJT74_09600).

## NAD biosynthesis, aspartate => quinolinate => NAD (module M00115, partly present)
(1) L-Aspartate <=> Iminoaspartate. L-Aspartate + Oxygen <=> Iminoaspartate + Hydrogen peroxide (R00481, EC 1.4.3.16). Catalysed by L-aspartate oxidase: nadB (WJT74_11035).
(2) Iminoaspartate <=> Quinolinate. Quinolinate + 2 H2O + Orthophosphate <=> Iminoaspartate + Glycerone phosphate (R04292, EC 2.5.1.72). Catalysed by quinolinate synthase: nadA (WJT74_07295).
(3) Quinolinate <=> Nicotinate D-ribonucleotide. Nicotinate D-ribonucleotide + Diphosphate + CO2 <=> Quinolinate + 5-Phospho-alpha-D-ribose 1-diphosphate (R03348, EC 2.4.2.19). Catalysed by nicotinate-nucleotide pyrophosphorylase (carboxylating): nadC (WJT74_06955).
(4) Nicotinate D-ribonucleotide <=> Deamino-NAD+. Reaction R03005.
(5) Deamino-NAD+ <=> NAD+. Reaction R00189 or R00257.

## Propanoyl-CoA metabolism, propanoyl-CoA => succinyl-CoA (module M00741, partly present)
(1) Propanoyl-CoA <=> (S)-Methylmalonyl-CoA. ATP + Propanoyl-CoA + HCO3- <=> ADP + Orthophosphate + (S)-Methylmalonyl-CoA (R01859, EC 6.4.1.3). Catalysed by propionyl-CoA carboxylase beta subunit: WJT74_00265.
(2) (S)-Methylmalonyl-CoA <=> (R)-Methylmalonyl-CoA. (R)-Methylmalonyl-CoA <=> (S)-Methylmalonyl-CoA (R02765, EC 5.1.99.1). Catalysed by methylmalonyl-CoA/ethylmalonyl-CoA epimerase: mce (WJT74_00275).
(3) (R)-Methylmalonyl-CoA <=> Succinyl-CoA (R00833, EC 5.4.99.2). Catalysed by methylmalonyl-CoA mutase: scpA (WJT74_00285).

## Thiamine biosynthesis, archaea, AIR (+ NAD+) => TMP/TPP (module M00896, partly present)
(1) Glycine + NAD+ <=> ADP-5-ethyl-4-methylthiazole-2-carboxylate. Reaction R12026.
(2) ADP-5-ethyl-4-methylthiazole-2-carboxylate <=> 2-(2-Carboxy-4-methylthiazol-5-yl)ethyl phosphate. Reaction R10711.
(3) New starting compound: Aminoimidazole ribotide <=> 4-Amino-2-methyl-5-(phosphooxymethyl)pyrimidine. Aminoimidazole ribotide + S-Adenosyl-L-methionine <=> 4-Amino-2-methyl-5-(phosphooxymethyl)pyrimidine + 5'-Deoxyadenosine + L-Methionine + Formate + CO (R03472, EC 4.1.99.17). Catalysed by phosphomethylpyrimidine synthase: thiC (WJT74_11215).
(4) 4-Amino-2-methyl-5-(phosphooxymethyl)pyrimidine <=> 4-Amino-5-hydroxymethyl-2-methylpyrimidine diphosphate. ATP + 4-Amino-2-methyl-5-(phosphooxymethyl)pyrimidine <=> ADP + 4-Amino-5-hydroxymethyl-2-methylpyrimidine diphosphate (R04509, EC 2.7.4.7). Catalysed by hydroxymethylpyrimidine/phosphomethylpyrimidine kinase: thiD (WJT74_05790).
(5) 4-Amino-5-hydroxymethyl-2-methylpyrimidine diphosphate + 2-(2-Carboxy-4-methylthiazol-5-yl)ethyl phosphate <=> Thiamin monophosphate. Reaction R10712.
(6) Thiamin monophosphate <=> Thiamin diphosphate. ATP + Thiamin monophosphate <=> ADP + Thiamin diphosphate (R00617, EC 2.7.4.16). Catalysed by thiamine-monophosphate kinase: thiL (WJT74_09860).

## Serine biosynthesis, glycerate-3P => serine (module M00020, partly present)
(1) 3-Phospho-D-glycerate <=> 3-Phosphonooxypyruvate. 3-Phospho-D-glycerate + NAD+ <=> 3-Phosphonooxypyruvate + NADH + H+ (R01513, EC 1.1.1.95). Catalysed by D-3-phosphoglycerate dehydrogenase / 2-oxoglutarate reductase: serA (WJT74_00595).
(2) 3-Phosphonooxypyruvate <=> O-Phospho-L-serine. Reaction R04173.
(3) O-Phospho-L-serine <=> L-Serine. O-Phospho-L-serine + H2O <=> L-Serine + Orthophosphate (R00582, EC 3.1.3.3). Catalysed by phosphoserine phosphatase: serB (WJT74_05450).

## Methionine degradation (module M00035, partly present)
(1) L-Methionine <=> S-Adenosyl-L-methionine. Orthophosphate + Diphosphate + S-Adenosyl-L-methionine <=> ATP + L-Methionine + H2O (R00177, EC 2.5.1.6). Catalysed by S-adenosylmethionine synthetase: metK (WJT74_01400).
(2) S-Adenosyl-L-methionine <=> S-Adenosyl-L-homocysteine. Reaction R04858.
(3) S-Adenosyl-L-homocysteine <=> L-Homocysteine. S-Adenosyl-L-homocysteine + H2O <=> Adenosine + L-Homocysteine (R00192, EC 3.13.2.1). Catalysed by adenosylhomocysteinase: ahcY (WJT74_04275).
(4) L-Serine + L-Homocysteine <=> L-Cystathionine. Reaction R01290.

## UDP-GalNAcA biosynthesis, UDP-GlcNAc => UDP-GalNAcA (module M01036, partly present)
(1) UDP-N-acetyl-alpha-D-glucosamine <=> UDP-N-acetyl-2-amino-2-deoxy-D-glucuronate. UDP-N-acetyl-alpha-D-glucosamine + 2 NAD+ + H2O <=> UDP-N-acetyl-2-amino-2-deoxy-D-glucuronate + 2 NADH + 2 H+ (R00421, EC 1.1.1.136). Catalysed by UDP-N-acetyl-D-glucosamine/UDP-N-acetyl-D-galactosamine dehydrogenase: tviB (WJT74_05620).
(2) UDP-N-acetyl-2-amino-2-deoxy-D-glucuronate <=> UDP-N-acetyl-D-galactosaminuronic acid. Reaction R08706.
(3) From the substrate of step 1: UDP-N-acetyl-alpha-D-glucosamine <=> UDP-N-acetyl-D-galactosamine. Reaction R00418.
(4) UDP-N-acetyl-D-galactosamine <=> UDP-N-acetyl-D-galactosaminuronic acid. UDP-N-acetyl-D-galactosamine + 2 NAD+ + H2O <=> UDP-N-acetyl-D-galactosaminuronic acid + 2 NADH + 2 H+ (R06894, EC 1.1.1.-). Catalysed by UDP-N-acetyl-D-glucosamine/UDP-N-acetyl-D-galactosamine dehydrogenase: tviB.

## Further reactions
* (S)-3-Hydroxyhexadecanoyl-CoA <=> 3-Oxopalmitoyl-CoA. (S)-3-Hydroxyhexadecanoyl-CoA + NAD+ <=> 3-Oxopalmitoyl-CoA + NADH + H+ (R04737, EC 1.1.1.35). Catalysed by 3-hydroxyacyl-CoA dehydrogenase: WJT74_07795.
* (S)-3-Hydroxytetradecanoyl-CoA <=> 3-Oxotetradecanoyl-CoA. (S)-3-Hydroxytetradecanoyl-CoA + NAD+ <=> 3-Oxotetradecanoyl-CoA + NADH (R04739, EC 1.1.1.35). Catalysed by 3-hydroxyacyl-CoA dehydrogenase: WJT74_07795.
* (S)-3-Hydroxydodecanoyl-CoA <=> 3-Oxododecanoyl-CoA. (S)-3-Hydroxydodecanoyl-CoA + NAD+ <=> 3-Oxododecanoyl-CoA + NADH + H+ (R04741, EC 1.1.1.35). Catalysed by 3-hydroxyacyl-CoA dehydrogenase: WJT74_07795.
* (S)-Hydroxydecanoyl-CoA <=> 3-Oxodecanoyl-CoA. (S)-Hydroxydecanoyl-CoA + NAD+ <=> 3-Oxodecanoyl-CoA + NADH + H+ (R04743, EC 1.1.1.35). Catalysed by 3-hydroxyacyl-CoA dehydrogenase: WJT74_07795.
* (S)-3-Hydroxyoctanoyl-CoA <=> 3-Oxooctanoyl-CoA. (S)-3-Hydroxyoctanoyl-CoA + NAD+ <=> 3-Oxooctanoyl-CoA + NADH + H+ (R04745, EC 1.1.1.35). Catalysed by 3-hydroxyacyl-CoA dehydrogenase: WJT74_07795.
* (S)-Hydroxyhexanoyl-CoA <=> 3-Oxohexanoyl-CoA. (S)-Hydroxyhexanoyl-CoA + NAD+ <=> 3-Oxohexanoyl-CoA + NADH + H+ (R04748, EC 1.1.1.35). Catalysed by 3-hydroxyacyl-CoA dehydrogenase: WJT74_07795.
* (S)-3-Hydroxybutanoyl-CoA <=> Acetoacetyl-CoA. (S)-3-Hydroxybutanoyl-CoA + NAD+ <=> Acetoacetyl-CoA + NADH + H+ (R01975, EC 1.1.1.35). Catalysed by 3-hydroxyacyl-CoA dehydrogenase: WJT74_07795.
* Acetyl-CoA <=> Malonyl-CoA. ATP + Acetyl-CoA + HCO3- <=> ADP + Orthophosphate + Malonyl-CoA (R00742, EC 6.4.1.2). Catalysed by acetyl-CoA carboxylase, biotin carboxylase subunit: accC (WJT74_07460); acetyl-CoA carboxylase carboxyl transferase subunit beta: accD (WJT74_07125); acetyl-CoA carboxylase biotin carboxyl carrier protein: accB (WJT74_07455).
* Malonyl-CoA + Acyl-carrier protein <=> Malonyl-[acyl-carrier protein]. Malonyl-CoA + Acyl-carrier protein <=> CoA + Malonyl-[acyl-carrier protein] (R01626, EC 2.3.1.39). Catalysed by [acyl-carrier-protein] S-malonyltransferase: fabD (WJT74_06785).
* Acetyl-CoA <=> Pyruvate. 2 Reduced ferredoxin + Acetyl-CoA + CO2 + 2 H+ <=> 2 Oxidized ferredoxin + Pyruvate + CoA (R01196, EC 1.2.7.11). Catalysed by 2-oxoglutarate/2-oxoacid ferredoxin oxidoreductase subunit beta: WJT74_01655.
* (2S)-Ethylmalonyl-CoA <=> (2R)-Ethylmalonyl-CoA (R09979, EC 5.1.99.1). Catalysed by methylmalonyl-CoA/ethylmalonyl-CoA epimerase: mce.
* 7,8-Dihydroneopterin 3'-triphosphate <=> 7,8-Dihydroneopterin. 7,8-Dihydroneopterin 3'-triphosphate + 3 H2O <=> 7,8-Dihydroneopterin + 3 Orthophosphate (R04620, EC 3.1.3.1). Catalysed by alkaline phosphatase D: WJT74_01560.
* 6-(Hydroxymethyl)-7,8-dihydropterin <=> 6-Hydroxymethyl-7,8-dihydropterin diphosphate. ATP + 6-(Hydroxymethyl)-7,8-dihydropterin <=> AMP + 6-Hydroxymethyl-7,8-dihydropterin diphosphate (R03503, EC 2.7.6.3). Catalysed by 2-amino-4-hydroxy-6-hydroxymethyldihydropteridine diphosphokinase: folK (WJT74_03185).
* 6-(Hydroxymethyl)-7,8-dihydropterin <=> Dihydropteroate. 6-(Hydroxymethyl)-7,8-dihydropterin + 4-Aminobenzoate <=> Dihydropteroate + H2O (R03066, EC 2.5.1.15). Catalysed by dihydropteroate synthase: folP (WJT74_05775).
* 6-Hydroxymethyl-7,8-dihydropterin diphosphate <=> Dihydropteroate. 6-Hydroxymethyl-7,8-dihydropterin diphosphate + 4-Aminobenzoate <=> Diphosphate + Dihydropteroate (R03067, EC 2.5.1.15). Catalysed by dihydropteroate synthase: folP.
* (S)-2-Acetolactate <=> 3-Hydroxy-3-methyl-2-oxobutanoic acid (R05071, EC 1.1.1.86). Catalysed by ketol-acid reductoisomerase: ilvC (WJT74_05460).
* 3-Hydroxy-3-methyl-2-oxobutanoic acid => (R)-2,3-Dihydroxy-3-methylbutanoate. (R)-2,3-Dihydroxy-3-methylbutanoate + NADP+ <=> 3-Hydroxy-3-methyl-2-oxobutanoic acid + NADPH + H+ (R04440, EC 1.1.1.86). Catalysed by ketol-acid reductoisomerase: ilvC.
* (S)-2-Acetolactate => (R)-2,3-Dihydroxy-3-methylbutanoate. (R)-2,3-Dihydroxy-3-methylbutanoate + NADP+ <=> (S)-2-Acetolactate + NADPH + H+ (R04439, EC 1.1.1.86). Catalysed by ketol-acid reductoisomerase: ilvC.
* (S)-2-Aceto-2-hydroxybutanoate <=> (R)-3-Hydroxy-3-methyl-2-oxopentanoate (R05069, EC 1.1.1.86). Catalysed by ketol-acid reductoisomerase: ilvC.
* (R)-3-Hydroxy-3-methyl-2-oxopentanoate => (R)-2,3-Dihydroxy-3-methylpentanoate. (R)-2,3-Dihydroxy-3-methylpentanoate + NADP+ <=> (R)-3-Hydroxy-3-methyl-2-oxopentanoate + NADPH + H+ (R05068, EC 1.1.1.86). Catalysed by ketol-acid reductoisomerase: ilvC.
* 5-Oxopentanoate <=> Glutarate. 5-Oxopentanoate + NAD+ + H2O <=> Glutarate + NADH + H+ (R02401, EC 1.2.1.20). Catalysed by succinate-semialdehyde dehydrogenase / glutarate-semialdehyde dehydrogenase: WJT74_07400.
* Hydrogenobyrinate a,c diamide <=> Cob(II)yrinate a,c diamide. Hydrogenobyrinate a,c diamide + Cobalt ion + ATP + H2O <=> Cob(II)yrinate a,c diamide + Orthophosphate + ADP + H+ (R05227, EC 6.6.1.2). Catalysed by cobaltochelatase CobS: cobS (WJT74_09795); cobaltochelatase CobT: cobT (WJT74_09785).
* GTP <=> 2,5-Diamino-6-(5-phospho-D-ribosylamino)pyrimidin-4(3H)-one. GTP + 4 H2O <=> Formate + 2,5-Diamino-6-(5-phospho-D-ribosylamino)pyrimidin-4(3H)-one + 2 Orthophosphate (R00425, EC 3.5.4.25). Catalysed by GTP cyclohydrolase II: ribA (WJT74_10815); 3,4-dihydroxy 2-butanone 4-phosphate synthase / GTP cyclohydrolase II: ribB (WJT74_10550).
* 2,5-Diamino-6-(5-phospho-D-ribosylamino)pyrimidin-4(3H)-one <=> 5-Amino-6-(5'-phosphoribosylamino)uracil. 2,5-Diamino-6-(5-phospho-D-ribosylamino)pyrimidin-4(3H)-one + H2O <=> 5-Amino-6-(5'-phosphoribosylamino)uracil + Ammonia (R03459, EC 3.5.4.26). Catalysed by diaminohydroxyphosphoribosylaminopyrimidine deaminase / 5-amino-6-(5-phosphoribosylamino)uracil reductase: ribD (WJT74_10560).
* 5-Amino-6-(5'-phosphoribosylamino)uracil <=> 5-Amino-6-(5'-phospho-D-ribitylamino)uracil. 5-Amino-6-(5'-phospho-D-ribitylamino)uracil + NADP+ <=> 5-Amino-6-(5'-phosphoribosylamino)uracil + NADPH + H+ (R03458, EC 1.1.1.193). Catalysed by diaminohydroxyphosphoribosylaminopyrimidine deaminase / 5-amino-6-(5-phosphoribosylamino)uracil reductase: ribD.
* D-Ribulose 5-phosphate <=> L-3,4-Dihydroxybutan-2-one 4-phosphate. D-Ribulose 5-phosphate <=> L-3,4-Dihydroxybutan-2-one 4-phosphate + Formate (R07281, EC 4.1.99.12). Catalysed by 3,4-dihydroxy 2-butanone 4-phosphate synthase / GTP cyclohydrolase II: ribB.
* 5-Amino-6-(1-D-ribitylamino)uracil + L-3,4-Dihydroxybutan-2-one 4-phosphate <=> 6,7-Dimethyl-8-(D-ribityl)lumazine. 5-Amino-6-(1-D-ribitylamino)uracil + L-3,4-Dihydroxybutan-2-one 4-phosphate <=> 6,7-Dimethyl-8-(D-ribityl)lumazine + 2 H2O + Orthophosphate (R04457, EC 2.5.1.78). Catalysed by 6,7-dimethyl-8-ribityllumazine synthase: ribH (WJT74_10545).
* 4-Hydroxybenzoate + all-trans-Polyprenyl diphosphate <=> 4-Hydroxy-3-polyprenylbenzoate. all-trans-Polyprenyl diphosphate + 4-Hydroxybenzoate <=> 4-Hydroxy-3-polyprenylbenzoate + Diphosphate (R05000, EC 2.5.1.39). Catalysed by 4-hydroxybenzoate polyprenyltransferase: ubiA (WJT74_08810).
* 2-Polyprenyl-6-hydroxyphenol <=> 2-Polyprenyl-6-methoxyphenol. 2-Polyprenyl-6-hydroxyphenol + S-Adenosyl-L-methionine <=> 2-Polyprenyl-6-methoxyphenol + S-Adenosyl-L-homocysteine (R08769, EC 2.1.1.222). Catalysed by 2-polyprenyl-6-hydroxyphenyl methylase / 3-demethylubiquinone-9 3-methyltransferase: ubiG (WJT74_09020).
* 3-Demethylubiquinol <=> Ubiquinol. S-Adenosyl-L-methionine + 3-Demethylubiquinol <=> S-Adenosyl-L-homocysteine + Ubiquinol (R12657, EC 2.1.1.64). Catalysed by 2-polyprenyl-6-hydroxyphenyl methylase / 3-demethylubiquinone-9 3-methyltransferase: ubiG.
* L-Homocysteine <=> L-Methionine. 5-Methyltetrahydrofolate + L-Homocysteine <=> Tetrahydrofolate + L-Methionine (R00946, EC 2.1.1.13). Catalysed by 5-methyltetrahydrofolate--homocysteine methyltransferase: metH (WJT74_08210).
* Phenylacetyl-CoA <=> 2-(1,2-Epoxy-1,2-dihydrophenyl)acetyl-CoA. Phenylacetyl-CoA + Oxygen + NADPH + H+ <=> 2-(1,2-Epoxy-1,2-dihydrophenyl)acetyl-CoA + H2O + NADP+ (R09838, EC 1.14.13.149). Catalysed by ring-1,2-phenylacetyl-CoA epoxidase subunit PaaA: paaA (WJT74_06670); ring-1,2-phenylacetyl-CoA epoxidase subunit PaaB: paaB (WJT74_06660); ring-1,2-phenylacetyl-CoA epoxidase subunit PaaC: paaC (WJT74_06655); ring-1,2-phenylacetyl-CoA epoxidase subunit PaaD: paaD (WJT74_11685); ring-1,2-phenylacetyl-CoA epoxidase subunit PaaE: WJT74_06650.
* 2-(1,2-Epoxy-1,2-dihydrophenyl)acetyl-CoA <=> 2-Oxepin-2(3H)-ylideneacetyl-CoA (R09837, EC 5.3.3.18). Catalysed by 2-(1,2-epoxy-1,2-dihydrophenyl)acetyl-CoA isomerase: paaG (WJT74_06690).
* 2-Oxepin-2(3H)-ylideneacetyl-CoA <=> 3-Oxo-5,6-dehydrosuberyl-CoA semialdehyde. 2-Oxepin-2(3H)-ylideneacetyl-CoA + H2O <=> 3-Oxo-5,6-dehydrosuberyl-CoA semialdehyde (R09836, EC 3.3.2.12). Catalysed by oxepin-CoA hydrolase / 3-oxo-5,6-dehydrosuberyl-CoA semialdehyde dehydrogenase: paaZ (WJT74_06700).
* 3-Oxo-5,6-dehydrosuberyl-CoA semialdehyde <=> 3-Oxo-5,6-dehydrosuberyl-CoA. 3-Oxo-5,6-dehydrosuberyl-CoA semialdehyde + NADP+ + H2O <=> 3-Oxo-5,6-dehydrosuberyl-CoA + NADPH + H+ (R09820, EC 1.2.1.91). Catalysed by oxepin-CoA hydrolase / 3-oxo-5,6-dehydrosuberyl-CoA semialdehyde dehydrogenase: paaZ.
* 3-Oxo-5,6-dehydrosuberyl-CoA <=> 5-Carboxy-2-pentenoyl-CoA. 3-Oxo-5,6-dehydrosuberyl-CoA + CoA <=> 5-Carboxy-2-pentenoyl-CoA + Acetyl-CoA (R09839, EC 2.3.1.223). Catalysed by 2-(1,2-epoxy-1,2-dihydrophenyl)acetyl-CoA isomerase: paaG.
* 3,4-Dihydroxy-L-phenylalanine <=> 4,5-seco-Dopa. 3,4-Dihydroxy-L-phenylalanine + Oxygen <=> 4,5-seco-Dopa (R08836, EC 1.13.11.-). Catalysed by 4,5-DOPA dioxygenase extradiol: ygiD (WJT74_06285).
* Coproporphyrin III <=> Fe-coproporphyrin III. Fe-coproporphyrin III + 2 H+ <=> Coproporphyrin III + Fe2+ (R11329, EC 4.99.1.9). Catalysed by protoporphyrin/coproporphyrin ferrochelatase: hemH.
* (Z)-But-2-ene-1,2,3-tricarboxylate <=> (2S,3R)-3-Hydroxybutane-1,2,3-tricarboxylate. (2S,3R)-3-Hydroxybutane-1,2,3-tricarboxylate <=> (Z)-But-2-ene-1,2,3-tricarboxylate + H2O (R04425, EC 4.2.1.99). Catalysed by aconitate hydratase A / 2-methylisocitrate dehydratase: acnA.
* D-Glyceraldehyde 3-phosphate + Pyruvate <=> 1-Deoxy-D-xylulose 5-phosphate. Pyruvate + D-Glyceraldehyde 3-phosphate <=> 1-Deoxy-D-xylulose 5-phosphate + CO2 (R05636, EC 2.2.1.7). Catalysed by 1-deoxy-D-xylulose-5-phosphate synthase: dxs (WJT74_06035).
* 2-C-Methyl-D-erythritol 2,4-cyclodiphosphate <=> 1-Hydroxy-2-methyl-2-butenyl 4-diphosphate. 2-C-Methyl-D-erythritol 2,4-cyclodiphosphate + 2 Reduced ferredoxin <=> 1-Hydroxy-2-methyl-2-butenyl 4-diphosphate + H2O + 2 Oxidized ferredoxin (R08689, EC 1.17.7.1). Catalysed by (E)-4-hydroxy-3-methylbut-2-enyl-diphosphate synthase: ispG (WJT74_11335).
* 2-C-Methyl-D-erythritol 2,4-cyclodiphosphate <=> 1-Hydroxy-2-methyl-2-butenyl 4-diphosphate. 1-Hydroxy-2-methyl-2-butenyl 4-diphosphate + H2O + Oxidized flavodoxin <=> 2-C-Methyl-D-erythritol 2,4-cyclodiphosphate + Reduced flavodoxin (R10859, EC 1.17.7.3). Catalysed by (E)-4-hydroxy-3-methylbut-2-enyl-diphosphate synthase: ispG.
* 1-Hydroxy-2-methyl-2-butenyl 4-diphosphate <=> Isopentenyl diphosphate. 1-Hydroxy-2-methyl-2-butenyl 4-diphosphate + 2 Reduced ferredoxin + 2 H+ <=> Isopentenyl diphosphate + 2 Oxidized ferredoxin + H2O (R05884, EC 1.17.7.4). Catalysed by 4-hydroxy-3-methylbut-2-en-1-yl diphosphate reductase: ispH (WJT74_02995).
* Glycine <=> 5-Aminolevulinate. Succinyl-CoA + Glycine <=> 5-Aminolevulinate + CoA + CO2 (R00830, EC 2.3.1.37). Catalysed by 5-aminolevulinate synthase: hemA (WJT74_03260).
* Indoleglycerol phosphate <=> Indole. Indoleglycerol phosphate <=> Indole + D-Glyceraldehyde 3-phosphate (R02340, EC 4.2.1.20). Catalysed by tryptophan synthase alpha chain: trpA (WJT74_10860).
* 3-Methyl-2-oxobutanoic acid <=> 2-Dehydropantoate. 5,10-Methylenetetrahydrofolate + 3-Methyl-2-oxobutanoic acid + H2O <=> Tetrahydrofolate + 2-Dehydropantoate (R01226, EC 2.1.2.11). Catalysed by 3-methyl-2-oxobutanoate hydroxymethyltransferase: panB (WJT74_08580).
* Pantetheine 4'-phosphate <=> Dephospho-CoA. ATP + Pantetheine 4'-phosphate <=> Diphosphate + Dephospho-CoA (R03035, EC 2.7.7.3). Catalysed by pantetheine-phosphate adenylyltransferase: coaD (WJT74_02015).
* Acetate <=> Acetyl-CoA. ATP + Acetate + CoA <=> AMP + Diphosphate + Acetyl-CoA (R00235, EC 6.2.1.1). Catalysed by acetyl-CoA synthetase: acs (WJT74_06160).
* 5,10-Methylenetetrahydrofolate <=> 5-Methyltetrahydrofolate. 5-Methyltetrahydrofolate + NAD+ <=> 5,10-Methylenetetrahydrofolate + NADH + H+ (R07168, EC 1.5.1.54). Catalysed by methylenetetrahydrofolate reductase (NADH): metF (WJT74_08220).
* O-Phospho-4-hydroxy-L-threonine <=> 2-Amino-3-oxo-4-phosphonooxybutyrate. O-Phospho-4-hydroxy-L-threonine + NAD+ <=> 2-Amino-3-oxo-4-phosphonooxybutyrate + NADH + H+ (R05681, EC 1.1.1.262). Catalysed by 4-hydroxythreonine-4-phosphate dehydrogenase: pdxA (WJT74_03875).
* 2-Amino-3-oxo-4-phosphonooxybutyrate <=> 3-Amino-2-oxopropyl phosphate. 2-Amino-3-oxo-4-phosphonooxybutyrate <=> 3-Amino-2-oxopropyl phosphate + CO2 (R07406, EC 1.1.1.262). Catalysed by 4-hydroxythreonine-4-phosphate dehydrogenase: pdxA.
* Pyridoxine phosphate <=> Pyridoxal phosphate. Pyridoxine phosphate + Oxygen <=> Hydrogen peroxide + Pyridoxal phosphate (R00278, EC 1.4.3.5). Catalysed by pyridoxamine 5'-phosphate oxidase: pdxH (WJT74_00550).
* IMP <=> Inosine. IMP + H2O <=> Inosine + Orthophosphate (R01126, EC 3.1.3.5). Catalysed by 5'/3'-nucleotidase: surE (WJT74_05700).
* AMP <=> Adenosine. AMP + H2O <=> Adenosine + Orthophosphate (R00183, EC 3.1.3.5). Catalysed by 5'/3'-nucleotidase: surE.
* N-Carbamoyl-L-aspartate <=> (S)-Dihydroorotate. (S)-Dihydroorotate + H2O <=> N-Carbamoyl-L-aspartate (R01993, EC 3.5.2.3). Catalysed by dihydroorotase: pyrC (WJT74_12140).
* Orotate + 5-Phospho-alpha-D-ribose 1-diphosphate <=> Orotidine 5'-phosphate. Orotidine 5'-phosphate + Diphosphate <=> Orotate + 5-Phospho-alpha-D-ribose 1-diphosphate (R01870, EC 2.4.2.10). Catalysed by orotate phosphoribosyltransferase: pyrE (WJT74_11785).
* Orotidine 5'-phosphate <=> UMP. Orotidine 5'-phosphate <=> UMP + CO2 (R00965, EC 4.1.1.23). Catalysed by orotidine-5'-phosphate decarboxylase: pyrF (WJT74_07120).
* L-Serine <=> O-Acetyl-L-serine. L-Serine + Acetyl-CoA <=> O-Acetyl-L-serine + CoA (R00586, EC 2.3.1.30). Catalysed by serine O-acetyltransferase: epsC (WJT74_07180).
* Indoleglycerol phosphate <=> L-Tryptophan. L-Serine + Indoleglycerol phosphate <=> L-Tryptophan + D-Glyceraldehyde 3-phosphate + H2O (R02722, EC 4.2.1.20). Catalysed by tryptophan synthase alpha chain: trpA.
* (2R)-3-Sulfolactate <=> 3-Sulfopyruvate. (2R)-3-Sulfolactate + NAD+ <=> 3-Sulfopyruvate + NADH + H+ (R07136, EC 1.1.1.37). Catalysed by malate dehydrogenase: mdh.
* (R)-Pantoate + beta-Alanine <=> Pantothenate. ATP + (R)-Pantoate + beta-Alanine <=> AMP + Diphosphate + Pantothenate (R02473, EC 6.3.2.1). Catalysed by pantoate--beta-alanine ligase: panC (WJT74_00155).
* Dephospho-CoA <=> CoA. ATP + Dephospho-CoA <=> ADP + CoA (R00130, EC 2.7.1.24). Catalysed by dephospho-CoA kinase: coaE (WJT74_10720).
* N2-Succinyl-L-arginine <=> N2-Succinyl-L-ornithine. N2-Succinyl-L-arginine + 2 H2O <=> N2-Succinyl-L-ornithine + CO2 + 2 Ammonia (R04189, EC 3.5.3.23). Catalysed by succinylarginine dihydrolase: WJT74_01630.
